Lipopolysaccharide biosynthesis in Acinetobacter baumannii Naval 17
Subsystem of AGORA2 Acinetobacter baumannii Naval 17, a genome-scale metabolic model of Acinetobacter baumannii Naval 17, version 2.01. It holds 30 reactions and 11 genes.

1. 3-deoxy-D-manno-octulosonic-acid 8-phosphate synthease, reversible, EC 2.5.1.55
   D-Arabinose 5-phosphate + Water + Phosphoenolpyruvate ⇌ 3-Deoxy-D-manno-octulosonate 8-phosphate + hydrogenphosphate  (cytosol)
   Genes: ACINNAV7_RS16940

2. 3-deoxy-manno-octulosonate-8-phosphatase, EC 3.1.3.45
   Water + 3-Deoxy-D-manno-octulosonate 8-phosphate → 3-Deoxy-D-manno-2-octulosonate + hydrogenphosphate  (cytosol)
   Genes: ACINNAV7_RS20520

3. 3-deoxy-manno-octulosonate cytidylyltransferase, EC 2.7.7.38
   CTP + 3-Deoxy-D-manno-2-octulosonate → CMP-3-deoxy-D-manno-octulosonate + Diphosphate  (cytosol)
   Genes: ACINNAV7_RS22315

4. 3-deoxy-D-manno-octulosonic acid transferase, EC 2.4.99.13
   CMP-3-deoxy-D-manno-octulosonate + KDO-lipid IV(A) ⇌ CMP + proton + KDO(2)-lipid IV(A)  (cytosol)

5. Endotoxin Synthesis (lauroyl transferase), EC 2.3.1.-
   Dodecanoyl-ACP (n-C12:0ACP) + KDO(2)-lipid IV(A) → acyl carrier protein + KDO(2)-lipid IV(A) with laurate  (cytosol)
   Genes: ACINNAV7_RS13115 or ACINNAV7_RS05335 or ACINNAV7_RS20610

6. Endotoxin Synthesis (myristoyl transferase), EC 2.3.1.-
   KDO(2)-lipid IV(A) with laurate + Myristoyl-ACP (n-C14:0ACP) → acyl carrier protein + KDO(2)-lipid (A)  (cytosol)

7. heptosyltransferase I (LPS core synthesis), EC 2.4.1.-
   ADP-L-glycero-D-manno-heptose + KDO(2)-lipid (A) → ADP + proton + heptosyl-kdo2-lipidA  (cytosol)

8. heptosyltransferase II (LPS core synthesis), EC 2.4.1.-
   ADP-L-glycero-D-manno-heptose + heptosyl-kdo2-lipidA → ADP + proton + heptosyl-heptosyl-kdo2-lipidA  (cytosol)

9. LPS heptose kinase I (LPS core synthesis), EC 2.7.1.166
   ATP + heptosyl-heptosyl-kdo2-lipidA → ADP + proton + phospho-heptosyl-heptosyl-kdo2-lipidA  (cytosol)

10. heptosyltransferase III (LPS core synthesis), EC 2.4.1.-
   ADP-L-glycero-D-manno-heptose + phospho-heptosyl-heptosyl-kdo2-lipidA → ADP + proton + heptosyl-phospho-heptosyl-heptosyl-kdo2-lipidA  (cytosol)

11. LPS heptose kinase II (LPS core synthesis), EC 2.7.1.167
   ATP + heptosyl-phospho-heptosyl-heptosyl-kdo2-lipidA → ADP + proton + phospho-heptosyl-phospho-heptosyl-heptosyl-kdo2-lipidA  (cytosol)

12. 3-deoxy-D-manno-octulosonic acid transferase III (LPS core biosynthesis), EC 2.4.99.12
   CMP-3-deoxy-D-manno-octulosonate + phospho-heptosyl-phospho-heptosyl-heptosyl-kdo2-lipidA → CMP + proton + kdo-phospho-heptosyl-phospho-heptosyl-heptosyl-kdo2-lipidA  (cytosol)

13. rhamnosyltransferase I (LPS core biosynthesis), EC 2.4.1.-
   dTDP-L-rhamnose + kdo-phospho-heptosyl-phospho-heptosyl-heptosyl-kdo2-lipidA → dTDP + proton + inner core oligosaccharide lipid A (E coli)  (cytosol)

14. glucosyltransferase I (LPS core synthesis), EC 2.4.1.-
   inner core oligosaccharide lipid A (E coli) + UDPglucose → glucosyl-inner core oligosaccharide lipid A + proton + UDP  (cytosol)

15. galactosyltransferase I (LPS core synthesis), EC 2.4.1.-
   glucosyl-inner core oligosaccharide lipid A + UDPglucose → galactosyl-glucosyl-inner core oligosaccharide lipid A + proton + UDP  (cytosol)

16. glucosyltransferase II (LPS core synthesis), EC 2.4.1.-
   galactosyl-glucosyl-inner core oligosaccharide lipid A + UDPglucose → glucosyl-galactosyl-glucosyl-inner core oligosaccharide lipid A + proton + UDP  (cytosol)

17. glucosyltransferase III (LPS core synthesis), EC 2.4.1.-
   glucosyl-galactosyl-glucosyl-inner core oligosaccharide lipid A + UDPglucose → glucosyl-glucosyl-galactosyl-glucosyl-inner core oligosaccharide lipid A + proton + UDP  (cytosol)

18. heptosyltransferase IV (LPS core synthesis), EC 2.4.1.56
   ADP-L-glycero-D-manno-heptose + glucosyl-glucosyl-galactosyl-glucosyl-inner core oligosaccharide lipid A → ADP + core oligosaccharide lipid A + proton  (cytosol)

19. 3-deoxy-D-manno-octulosonic acid transferase, EC 2.4.99.12
   CMP-3-deoxy-D-manno-octulosonate + 2,3,23-Tetrakis(beta-hydroxymyristoyl)-D-glucosaminyl-1,6-beta-D-glucosamine 1,4-bisphosphate → CMP + proton + KDO-lipid IV(A)  (cytosol)

20. sedoheptulose 7-phosphate isomerase (reversible), EC 5.3.1.-
   Sedoheptulose 7-phosphate ⇌ D-Glycero-D-manno-heptose 7-phosphate  (cytosol)

21. D-glycero-D-manno-heptose 7-phosphate kinase, EC 2.7.1.167, 2.7.7.70
   ATP + D-Glycero-D-manno-heptose 7-phosphate → ADP + D-Glycero-D-manno-heptose 1,7-bisphosphate + proton  (cytosol)

22. D-glycero-D-manno-heptose 1,7-bisphosphate phosphatase, EC 3.1.3.82, 3.1.3.83
   D-Glycero-D-manno-heptose 1,7-bisphosphate + Water → D-Glycero-D-manno-heptose 1-phosphate + hydrogenphosphate  (cytosol)

23. D-glycero-D-manno-hepose 1-phosphate adenyltransferase, EC 2.7.1.167, 2.7.7.70
   ATP + D-Glycero-D-manno-heptose 1-phosphate + proton → ADP-D-glycero-D-manno-heptose + Diphosphate  (cytosol)

24. ADP-D-glycero-D-manno-heptose epimerase, EC 5.1.3.20
   ADP-D-glycero-D-manno-heptose → ADP-L-glycero-D-manno-heptose  (cytosol)

25. dTDP-4-dehydrorhamnose reductase, reversible, EC 1.1.1.133
   dTDP-4-dehydro-6-deoxy-L-mannose(2-) + proton + Nicotinamide adenine dinucleotide phosphate - reduced ⇌ dTDP-L-rhamnose + Nicotinamide adenine dinucleotide phosphate  (cytosol)

26. UDP-3-O-acetylglucosamine deacetylase, EC 3.5.1.108
   Water + UDP-3-O-(3-hydroxytetradecanoyl)-N-acetylglucosamine → Acetate + UDP-3-O-(3-hydroxytetradecanoyl)-D-glucosamine  (cytosol)
   Genes: ACINNAV7_RS10010

27. UDP-3-O-(3-hydroxymyristoyl)glucosamine acyltransferase, EC 2.3.1.191
   (R)-3-Hydroxytetradecanoyl-[acyl-carrier protein] + UDP-3-O-(3-hydroxytetradecanoyl)-D-glucosamine → acyl carrier protein + proton + UDP-2,3-bis(3-hydroxytetradecanoyl)glucosamine  (cytosol)
   Genes: ACINNAV7_RS17320

28. Lipid A disaccaride synthase, EC 2.4.1.182
   2,3-Bis(3-hydroxytetradecanoyl)-beta-D-glucosaminyl 1-phosphate + UDP-2,3-bis(3-hydroxytetradecanoyl)glucosamine → proton + Lipid A Disaccharide + UDP  (cytosol)
   Genes: ACINNAV7_RS22780

29. Tetraacyldisaccharide 4kinase, EC 2.7.1.130
   ATP + Lipid A Disaccharide → ADP + proton + 2,3,23-Tetrakis(beta-hydroxymyristoyl)-D-glucosaminyl-1,6-beta-D-glucosamine 1,4-bisphosphate  (cytosol)
   Genes: ACINNAV7_RS22310

30. UDP-sugar hydrolase, EC 3.6.1.45
   Water + UDP-2,3-bis(3-hydroxytetradecanoyl)glucosamine → 2 proton + 2,3-Bis(3-hydroxytetradecanoyl)-beta-D-glucosaminyl 1-phosphate + UMP  (cytosol)
   Genes: ACINNAV7_RS17910